One subsystem of AGORA2 Bacillus subtilis QB928, a genome-scale metabolic model of Bacillus subtilis QB928, version 2.01: 5 reactions and 5 genes.

1. Erythrose 4-phosphate dehydrogenase, EC 1.2.1.72
   D-Erythrose 4-phosphate + Water + Nicotinamide adenine dinucleotide <=> 4-Phospho-D-erythronate + 2 proton + Nicotinamide adenine dinucleotide - reduced  (cytosol)
   Genes: B657_RS18005

2. Pyridoxine biosynthesis glutamine amidotransferase, EC 2.4.2.-
   Glyceraldehyde 3-phosphate + L-glutamine + D-ribulose 5-phosphate(2-) => L-glutamate + 3 Water + proton + hydrogenphosphate + Pyridoxal 5-phosphate  (cytosol)
   Genes: B657_RS00105 or B657_RS00100

3. O-Phospho-4-hydroxy-L-threonine:2-oxoglutarate aminotransferase, EC 2.6.1.52
   L-glutamate + 2-Oxo-3-hydroxy-4-phosphobutanoate <=> 2-Oxoglutarate + O-Phospho-4-hydroxy-L-threonine  (cytosol)
   Genes: B657_RS05550

4. 4-Hydroxy-L-threonine synthase, EC 4.2.3.1
   Water + O-Phospho-4-hydroxy-L-threonine => 4-Hydroxy-L-threonine + hydrogenphosphate  (cytosol)
   Genes: B657_RS17095

5. Pyridoxine:Oxygen Oxidoreductase (Deaminating), EC 1.1.3.12
   O2 + Pyridoxine <=> Hydrogen peroxide + Pyridoxal  (cytosol)

Genes: B657_RS17095, B657_RS18005, B657_RS05550, B657_RS00105, B657_RS00100

Subsystem: Vitamin B6 metabolism